KBase model GCF_000011985.1: Benzoate degradation
Organism: Lactobacillus acidophilus NCFM
4 reactions and 3 genes.
The model file names no subsystems; reactions are grouped by the subsystem or pathway that their identifiers have in BiGG, VMH, KEGG or MetaCyc, so a group may be only a fragment of its pathway.

1. 4-Carboxymuconolactone carboxy-lyase (rxn02483_c0), EC 4.1.1.44
   H+ + 4-Carboxymuconolactone -> CO2 + 3-oxoadipate-enol-lactone  (cytosol)
   Genes: LBA1610 and LBA0464
   KEGG R03470

2. 4-oxalocrotonate tautomerase (rxn02788_c0), EC 5.3.2.-, 5.3.2.6
   2-Hydroxymuconate -> 4-Oxalocrotonate  (cytosol)
   Genes: LBA1342
   KEGG R03966

3. 4-hydroxybenzoate,NADPH:oxygen oxidoreductase (3-hydroxylating) (rxn00962_c0), EC 1.14.13.2, 1.14.13.33
   H2O + NADP + Protocatechuate -> NADPH + O2 + H+ + 4-Hydroxybenzoate  (cytosol)
   KEGG R01298

4. 3,4-dihydroxybenzoate carboxy-lyase (catechol-forming) (rxn00593_c0), EC 4.1.1.63
   H+ + Protocatechuate -> CO2 + Catechol  (cytosol)
   KEGG R00822